Bacteroides uniformis ATCC 8492 (zimmmermann-kogadeeva-group/GEMsembler): Vitamin B12 metabolism
Organism: Bacteroides uniformis ATCC 8492
33 reactions and 17 genes.

- ATP + Cobinamide + H+ ⇌ Adenosyl cobinamide + triphosphate(5-) in the cytoplasm. Cobinamide adenyltransferase (EC 2.5.1.17), encoded by 411479.1.peg.2809 or 411479.1.peg.430.
- Adenosyl cobinamide + ATP → Adenosyl cobinamide phosphate + ADP + H+ in the cytoplasm. Adenosyl cobinamide kinase (EC 2.7.1.156), encoded by 411479.1.peg.2795.
- Adenosyl cobinamide phosphate + GTP + H+ → Adenosine-GDP-cobinamide + Diphosphate in the cytoplasm. Adenosyl cobinamide phosphate guanyltransferase (EC 2.7.1.156), encoded by 411479.1.peg.2795.
- Adenosine-GDP-cobinamide + N1-(alpha-D-ribosyl)-5,6-dimethylbenzimidazole → Adenosylcobalamin + GMP + H+ in the cytoplasm. Adenosylcobalamin 5-phosphate synthase (EC 3.1.3.73), encoded by 411479.1.peg.2797.
- ATP + Cob(I)alamin + H+ ⇌ Adenosylcobalamin + triphosphate(5-) in the cytoplasm. cob(I)alamin adenosyltransferase (EC 2.5.1.17), encoded by 411479.1.peg.2809 or 411479.1.peg.430.
- Adenosyl cobinamide + GTP → Adenosyl cobinamide phosphate + GDP + H+ in the cytoplasm. Adenosyl cobinamide kinase (GTP) (EC 2.7.1.156), encoded by 411479.1.peg.2795.
- 2 S-Adenosyl-L-methionine + Coproporphyrinogen III → 2 CO2 + 2 5-Deoxyadenosine + 2 L-methionine + Protoporphyrinogen IX in the cytoplasm. Oxygen Independent coproporphyrinogen-III oxidase (EC 1.3.99.22), no gene assigned.
- 3 Fumarate + Protoporphyrinogen IX → Protoporphyrin + 3 Succinate in the cytoplasm. protoporphyrinogen oxidase (anaerobic) (EC 1.3.3.4), no gene assigned.
- S-Adenosyl-L-methionine + Precorrin 3B → S-Adenosyl-L-homocysteine + 3 H+ + Precorrin 4 in the cytoplasm. precorrin-3B C17-methyltransferase (EC 2.1.1.131), encoded by 411479.1.peg.2869.
- S-Adenosyl-L-methionine + Precorrin 4 → S-Adenosyl-L-homocysteine + H+ + Precorrin 5 in the cytoplasm. precorrin-4 C11-methyltransferase (EC 2.1.1.133), encoded by 411479.1.peg.2871.
- H+ + NADPH + Precorrin 6A → NADP+ + Precorrin 6B in the cytoplasm. precorrin-6A reductase (EC 1.3.1.54), encoded by 411479.1.peg.2872.
- 2 S-Adenosyl-L-methionine + Precorrin 6B → 2 S-Adenosyl-L-homocysteine + CO2 + 2 H+ + Precorrin 8 in the cytoplasm. precorrin-6Y C5,15-methyltransferase (decarboxylating) (EC 2.1.1.132), encoded by 411479.1.peg.2870 or 411479.1.peg.2870.
- H+ + Precorrin 8 → Hydrogenobyrinate in the cytoplasm. precorrin-8X methylmutase (EC 5.4.1.2), encoded by 411479.1.peg.2869.
- 2 ATP + 2 L-glutamine + H2O + Hydrogenobyrinate → 2 ADP + 2 L-glutamate(1-) + H+ + Hydrogenobyrinate a,c diamide + Diphosphate in the cytoplasm. Hydrogenobyrinate  <=> Hydrogenobyrinate a,c diamide (EC 6.3.5.9, 6.3.5.11), encoded by 411479.1.peg.2847.
- N1-(5-Phospho-alpha-D-ribosyl)-5,6-dimethylbenzimidazole + H2O → phosphate + N1-(alpha-D-ribosyl)-5,6-dimethylbenzimidazole in the cytoplasm. alpha-ribazole 5-phosphate phosphatase (EC 3.1.3.-), encoded by 411479.1.peg.2798.
- H+ + L-Threonine O-3-phosphate → D-1-Aminopropan-2-ol O-phosphate + CO2 in the cytoplasm. threonine-phosphate decarboxylase (EC 4.1.1.81), encoded by 411479.1.peg.2802.
- adenosyl-cobyric acid + D-1-Aminopropan-2-ol O-phosphate + ATP → Adenosyl cobinamide phosphate + ADP + H+ + phosphate in the cytoplasm. adenosylcobinamide-phosphate synthase (EC 6.3.1.10), encoded by 411479.1.peg.2801.
- 2 S-Adenosyl-L-methionine + Uroporphyrinogen III → 2 S-Adenosyl-L-homocysteine + dihydrosirohydrochlorin + H+ in the cytoplasm. uroporphyrinogen methyltransferase (EC 2.1.1.107), no gene assigned.
- S-Adenosyl-L-methionine + dihydrosirohydrochlorin → S-Adenosyl-L-homocysteine + H+ + Precorrin 3 A in the cytoplasm. precorrin-2 C20-methyltransferase (EC 2.1.1.130), encoded by 411479.1.peg.2884.
- dihydrosirohydrochlorin + NAD+ → H+ + NADH + sirohydrochlorin in the cytoplasm. sirohydrochlorin dehydrogenase (NAD) (EC 1.3.1.76, 2.1.1.107), no gene assigned.
- Co2+ + sirohydrochlorin → cobalt-precorrin 2 + H+ in the cytoplasm. sirohydrochlorin cobaltochelatase, irreversible (EC 4.99.1.3), encoded by 411479.1.peg.2859 or 411479.1.peg.2866.
- S-Adenosyl-L-methionine + cobalt-precorrin 2 → S-Adenosyl-L-homocysteine + cobalt-precorrin 3 + H+ in the cytoplasm. precorrin-2 C20-methyltransferase (EC 2.1.1.130), encoded by 411479.1.peg.2884.
- S-Adenosyl-L-methionine + cobalt-precorrin 3 → S-Adenosyl-L-homocysteine + cobalt-precorrin 4 in the cytoplasm. precorrin-3B C17-methyltransferase (EC 2.1.1.131), encoded by 411479.1.peg.2869.
- S-Adenosyl-L-methionine + cobalt-precorrin 4 → S-Adenosyl-L-homocysteine + cobalt-precorrin 5 + H+ in the cytoplasm. precorrin-4 C11-methyltransferase (EC 2.1.1.133), encoded by 411479.1.peg.2871.
- S-Adenosyl-L-methionine + cobalt-precorrin 5 + H2O → acetaldehyde + S-Adenosyl-L-homocysteine + cobalt-precorrin 6 + H+ in the cytoplasm. precorrin-5 C1-methyltransferase (EC 2.1.1.-), encoded by 411479.1.peg.2872.
- cobalt-precorrin 6 + H+ + NADPH → cobalt-dihydro-precorrin 6 + NADP+ in the cytoplasm. precorrin-6A reductase (EC 1.3.1.54), encoded by 411479.1.peg.2872.
- 2 S-Adenosyl-L-methionine + cobalt-dihydro-precorrin 6 → 2 S-Adenosyl-L-homocysteine + CO2 + cobalt-precorrin 8 + H+ in the cytoplasm. precorrin-6Y C5,15-methyltransferase (decarboxylating) (EC 2.1.1.132), encoded by 411479.1.peg.2870.
- cobalt-precorrin 8 ⇌ Cobyrinate in the cytoplasm. precorrin-8X methylmutase (EC 5.4.1.2), encoded by 411479.1.peg.2869.
- 2 ATP + Cobyrinate + 2 L-glutamine + H2O → 2 ADP + Cob(II)yrinate a,c diamide + 2 L-glutamate(1-) + H+ + Diphosphate in the cytoplasm. Cob(II)yrinate a,c-diamide synthase (glutamine-hydrolysing) (EC 6.3.1.-), encoded by 411479.1.peg.2847.
- 2 Cob(II)yrinate a,c diamide + NADH → 2 Cob(I)yrinate a,c diamide + H+ + NAD+ in the cytoplasm. cob(II)yrinic acid a,c-diamide reductase (EC 1.16.8.1), encoded by 411479.10.peg.2847.
- ATP + Cob(I)yrinate a,c diamide + H+ → Adenosyl cobyrinate diamide + triphosphate(5-) in the cytoplasm. cob(I)yrinic acid a,c-diamide adenosyltransferase (EC 2.5.1.17), encoded by 411479.1.peg.2809 or 411479.1.peg.430.
- Adenosyl cobyrinate diamide + 4 ATP + 4 L-glutamine + 4 H2O → adenosyl-cobyric acid + 4 ADP + 4 L-glutamate(1-) + 4 H+ + 4 phosphate in the cytoplasm. adenosylcobyric acid synthase (glutamine-hydrolysing) (EC 6.3.5.10), encoded by 411479.1.peg.2804.
- adenosyl-cobyric acid + 1-Aminopropan-2-ol + ATP → Adenosyl cobinamide + ADP + H+ + phosphate in the cytoplasm. adenosylcobinamide-phosphate synthase (EC 6.3.1.10), encoded by 411479.1.peg.2801.